One subsystem of Path2Models BMID000000140974, a genome-scale metabolic model of Nitrosomonas eutropha (strain C91): 6 reactions and 6 genes.
The model assigns no subsystems; reactions are grouped by the KEGG pathway of their KEGG reaction, so a group may be only a fragment of its pathway. Arrows are two-way because the pipeline did not curate directions.

1. (S)-3-Hydroxybutanoyl-CoA:NAD+ oxidoreductase, EC 1.1.1.157, 1.1.1.211, 1.1.1.35
   H(+) + NADH(2-) + acetoacetyl-CoA(4-) ⇌ (S)-3-hydroxybutanoyl-CoA(4-) + NAD(+)  (intracellular)
   Genes: Neut_0724

2. Butanoyl-CoA:(acceptor) 2,3-oxidoreductase, EC 1.3.1.44, 1.3.8.1, 1.3.99.2
   H(+) + NADH(2-) + crotonoyl-CoA(4-) ⇌ butanoyl-CoA + NAD(+)  (intracellular)
   Genes: Neut_0703

3. Acetyl-CoA:acetyl-CoA C-acetyltransferase, EC 2.3.1.16, 2.3.1.9
   CoA + acetoacetyl-CoA(4-) ⇌ 2 acetyl-CoA(4-)  (intracellular)
   Genes: Neut_0610

4. D-Lysine:2-oxocarboxylate aminotransferase, EC 2.6.1.21
   a 2-oxocarboxylate + D-lysinium(1+) ⇌ a D-amino acid + 6-amino-2-oxohexanoic acid zwitterion  (intracellular)
   Genes: Neut_0760

5. 2-Oxoadipate:lipoamde 2-oxidoreductase(decarboxylating and acceptor-succinylating), EC 1.2.4.2
   2 H(+) + 2-oxoadipate(2-) + Enzyme N6-(lipoyl)lysine ⇌ CO(2) + [Dihydrolipoyllysine-residue succinyltransferase] S-glutaryldihydrolipoyllysine  (intracellular)
   Genes: Neut_0860

6. Glutaryl-CoA:dihydrolipoamide S-succinyltransferase, EC 2.3.1.61
   dihydrolipoylprotein + glutaryl-CoA(5-) ⇌ CoA + [Dihydrolipoyllysine-residue succinyltransferase] S-glutaryldihydrolipoyllysine  (intracellular)
   Genes: Neut_0859

Genes: Neut_0724, Neut_0610, Neut_0760, Neut_0860, Neut_0859, Neut_0703

Subsystem: Lysine degradation